Fatty acid metabolism - Haloarcula marismortui ATCC 33800
KEGG pathway hsin01212
Organism: Haloarcula marismortui ATCC 33800 (Prokaryotes > Archaea > Methanobacteriota > Haloarcula)
The steps and any description are KEGG's general ones. This genome's genes are matched to them by orthology.
Class: Pathway map

beta-Oxidation (module M00087, partly present)
1. Palmitoyl-CoA => trans-Hexadec-2-enoyl-CoA. Palmitoyl-CoA + FAD <=> trans-Hexadec-2-enoyl-CoA + FADH2 (R01279, EC 1.3.8.7). Catalysed by acyl-CoA dehydrogenase: KDQ40_00925, KDQ40_16790.
2. trans-Hexadec-2-enoyl-CoA <=> (S)-3-Hydroxyhexadecanoyl-CoA. Reaction R04738. No gene is listed for this step.
3. (S)-3-Hydroxyhexadecanoyl-CoA <=> 3-Oxopalmitoyl-CoA. Reaction R04737. No gene is listed for this step.
4. 3-Oxopalmitoyl-CoA <=> Tetradecanoyl-CoA + Acetyl-CoA. Tetradecanoyl-CoA + Acetyl-CoA <=> CoA + 3-Oxopalmitoyl-CoA (R03991, EC 2.3.1.16). Catalysed by acetyl-CoA acyltransferase: KDQ40_12780, KDQ40_16890.
5. Tetradecanoyl-CoA => trans-Tetradec-2-enoyl-CoA. Tetradecanoyl-CoA + FAD <=> trans-Tetradec-2-enoyl-CoA + FADH2 (R03990, EC 1.3.8.7). Catalysed by acyl-CoA dehydrogenase: KDQ40_00925, KDQ40_16790.
6. trans-Tetradec-2-enoyl-CoA <=> (S)-3-Hydroxytetradecanoyl-CoA. Reaction R04740. No gene is listed for this step.
7. (S)-3-Hydroxytetradecanoyl-CoA <=> 3-Oxotetradecanoyl-CoA. Reaction R04739. No gene is listed for this step.
8. 3-Oxotetradecanoyl-CoA <=> Lauroyl-CoA + Acetyl-CoA. Lauroyl-CoA + Acetyl-CoA <=> CoA + 3-Oxotetradecanoyl-CoA (R03858, EC 2.3.1.16). Catalysed by acetyl-CoA acyltransferase: KDQ40_12780, KDQ40_16890.
9. Lauroyl-CoA => 2-trans-Dodecenoyl-CoA. Lauroyl-CoA + FAD <=> 2-trans-Dodecenoyl-CoA + FADH2 (R03857, EC 1.3.8.7). Catalysed by acyl-CoA dehydrogenase: KDQ40_00925, KDQ40_16790.
10. 2-trans-Dodecenoyl-CoA <=> (S)-3-Hydroxydodecanoyl-CoA. Reaction R04170. No gene is listed for this step.
11. (S)-3-Hydroxydodecanoyl-CoA <=> 3-Oxododecanoyl-CoA. Reaction R04741. No gene is listed for this step.
12. 3-Oxododecanoyl-CoA <=> Decanoyl-CoA + Acetyl-CoA. Decanoyl-CoA + Acetyl-CoA <=> CoA + 3-Oxododecanoyl-CoA (R04742, EC 2.3.1.16). Catalysed by acetyl-CoA acyltransferase: KDQ40_12780, KDQ40_16890.
13. Decanoyl-CoA => trans-Dec-2-enoyl-CoA. Decanoyl-CoA + FAD <=> trans-Dec-2-enoyl-CoA + FADH2 (R04754, EC 1.3.8.7). Catalysed by acyl-CoA dehydrogenase: KDQ40_00925, KDQ40_16790.
14. trans-Dec-2-enoyl-CoA <=> (S)-Hydroxydecanoyl-CoA. Reaction R04744. No gene is listed for this step.
15. (S)-Hydroxydecanoyl-CoA <=> 3-Oxodecanoyl-CoA. Reaction R04743. No gene is listed for this step.
16. 3-Oxodecanoyl-CoA <=> Octanoyl-CoA + Acetyl-CoA. Octanoyl-CoA + Acetyl-CoA <=> CoA + 3-Oxodecanoyl-CoA (R03778, EC 2.3.1.16). Catalysed by acetyl-CoA acyltransferase: KDQ40_12780, KDQ40_16890.
17. Octanoyl-CoA => trans-Oct-2-enoyl-CoA. Octanoyl-CoA + FAD <=> trans-Oct-2-enoyl-CoA + FADH2 (R03777, EC 1.3.8.7). Catalysed by acyl-CoA dehydrogenase: KDQ40_00925, KDQ40_16790.
18. trans-Oct-2-enoyl-CoA <=> (S)-3-Hydroxyoctanoyl-CoA. Reaction R04746. No gene is listed for this step.
19. (S)-3-Hydroxyoctanoyl-CoA <=> 3-Oxooctanoyl-CoA. Reaction R04745. No gene is listed for this step.
20. 3-Oxooctanoyl-CoA <=> Hexanoyl-CoA + Acetyl-CoA. Hexanoyl-CoA + Acetyl-CoA <=> CoA + 3-Oxooctanoyl-CoA (R04747, EC 2.3.1.16). Catalysed by acetyl-CoA acyltransferase: KDQ40_12780, KDQ40_16890.
21. Hexanoyl-CoA => trans-Hex-2-enoyl-CoA. Hexanoyl-CoA + FAD <=> trans-Hex-2-enoyl-CoA + FADH2 (R04751, EC 1.3.8.1, 1.3.8.7). Catalysed by butyryl-CoA dehydrogenase: KDQ40_04980; acyl-CoA dehydrogenase: KDQ40_00925, KDQ40_16790.
22. trans-Hex-2-enoyl-CoA <=> (S)-Hydroxyhexanoyl-CoA. Reaction R04749. No gene is listed for this step.
23. (S)-Hydroxyhexanoyl-CoA <=> 3-Oxohexanoyl-CoA. Reaction R04748. No gene is listed for this step.
24. 3-Oxohexanoyl-CoA <=> Butanoyl-CoA + Acetyl-CoA. Acetyl-CoA + Butanoyl-CoA <=> CoA + 3-Oxohexanoyl-CoA (R01177, EC 2.3.1.16, 2.3.1.9). Catalysed by acetyl-CoA C-acetyltransferase: KDQ40_05620, KDQ40_05765, KDQ40_09945, KDQ40_16615, KDQ40_16880; acetyl-CoA acyltransferase: KDQ40_12780, KDQ40_16890.
25. Butanoyl-CoA <=> Crotonoyl-CoA. Butanoyl-CoA + FAD <=> FADH2 + Crotonoyl-CoA (R01175, EC 1.3.8.1, 1.3.8.7). Catalysed by butyryl-CoA dehydrogenase: KDQ40_04980; acyl-CoA dehydrogenase: KDQ40_00925, KDQ40_16790.
26. Crotonoyl-CoA <=> (S)-3-Hydroxybutanoyl-CoA. Reaction R03026. No gene is listed for this step.
27. (S)-3-Hydroxybutanoyl-CoA <=> Acetoacetyl-CoA. Reaction R01975. No gene is listed for this step.
28. Acetoacetyl-CoA <=> Acetyl-CoA. 2 Acetyl-CoA <=> CoA + Acetoacetyl-CoA (R00238, EC 2.3.1.16, 2.3.1.9). Catalysed by acetyl-CoA C-acetyltransferase: KDQ40_05620, KDQ40_05765, KDQ40_09945, KDQ40_16615, KDQ40_16880; acetyl-CoA acyltransferase: KDQ40_12780, KDQ40_16890.

Further reactions
  Acetoacetyl-[acp] => (3R)-3-Hydroxybutanoyl-[acyl-carrier protein]. (3R)-3-Hydroxybutanoyl-[acyl-carrier protein] + NADP+ <=> Acetoacetyl-[acp] + NADPH + H+ (R04533, EC 1.1.1.100). Catalysed by 3-oxoacyl-[acyl-carrier protein] reductase: KDQ40_05735, KDQ40_09105, KDQ40_13550, KDQ40_19635, KDQ40_20835.
  3-Oxohexanoyl-[acp] => (3R)-3-Hydroxyhexanoyl-[acyl-carrier protein]. (3R)-3-Hydroxyhexanoyl-[acyl-carrier protein] + NADP+ <=> 3-Oxohexanoyl-[acp] + NADPH + H+ (R04953, EC 1.1.1.100). Catalysed by 3-oxoacyl-[acyl-carrier protein] reductase: KDQ40_05735, KDQ40_09105, KDQ40_13550, KDQ40_19635, KDQ40_20835.
  3-Oxooctanoyl-[acp] => (3R)-3-Hydroxyoctanoyl-[acyl-carrier protein]. (3R)-3-Hydroxyoctanoyl-[acyl-carrier protein] + NADP+ <=> 3-Oxooctanoyl-[acp] + NADPH + H+ (R04536, EC 1.1.1.100). Catalysed by 3-oxoacyl-[acyl-carrier protein] reductase: KDQ40_05735, KDQ40_09105, KDQ40_13550, KDQ40_19635, KDQ40_20835.
  3-Oxodecanoyl-[acp] => (3R)-3-Hydroxydecanoyl-[acyl-carrier protein]. (3R)-3-Hydroxydecanoyl-[acyl-carrier protein] + NADP+ <=> 3-Oxodecanoyl-[acp] + NADPH (R04534, EC 1.1.1.100). Catalysed by 3-oxoacyl-[acyl-carrier protein] reductase: KDQ40_05735, KDQ40_09105, KDQ40_13550, KDQ40_19635, KDQ40_20835.
  3-Oxododecanoyl-[acp] => (3R)-3-Hydroxydodecanoyl-[acyl-carrier protein]. (3R)-3-Hydroxydodecanoyl-[acyl-carrier protein] + NADP+ <=> 3-Oxododecanoyl-[acp] + NADPH + H+ (R04964, EC 1.1.1.100). Catalysed by 3-oxoacyl-[acyl-carrier protein] reductase: KDQ40_05735, KDQ40_09105, KDQ40_13550, KDQ40_19635, KDQ40_20835.
  3-Oxotetradecanoyl-[acp] => (3R)-3-Hydroxytetradecanoyl-[acyl-carrier protein]. (3R)-3-Hydroxytetradecanoyl-[acyl-carrier protein] + NADP+ <=> 3-Oxotetradecanoyl-[acp] + NADPH + H+ (R04566, EC 1.1.1.100). Catalysed by 3-oxoacyl-[acyl-carrier protein] reductase: KDQ40_05735, KDQ40_09105, KDQ40_13550, KDQ40_19635, KDQ40_20835.
  3-Oxohexadecanoyl-[acp] => (3R)-3-Hydroxypalmitoyl-[acyl-carrier protein]. (3R)-3-Hydroxypalmitoyl-[acyl-carrier protein] + NADP+ <=> 3-Oxohexadecanoyl-[acp] + NADPH + H+ (R04543, EC 1.1.1.100). Catalysed by 3-oxoacyl-[acyl-carrier protein] reductase: KDQ40_05735, KDQ40_09105, KDQ40_13550, KDQ40_19635, KDQ40_20835.
  Acetyl-CoA => Malonyl-CoA. ATP + Acetyl-CoA + HCO3- <=> ADP + Orthophosphate + Malonyl-CoA (R00742, EC 6.4.1.2). Catalysed by acetyl-CoA/propionyl-CoA/long-chain acyl-CoA carboxylase, biotin carboxylase, biotin carboxyl carrier protein: KDQ40_09685, KDQ40_16795.
  Hexadecanoic acid => Palmitoyl-CoA. ATP + Hexadecanoic acid + CoA <=> AMP + Palmitoyl-CoA + Diphosphate (R01280, EC 6.2.1.3). Catalysed by long-chain-fatty-acid---CoA ligase: KDQ40_05015.
  3-Oxostearoyl-[acp] => (3R)-3-Hydroxyoctadecanoyl-[acyl-carrier protein]. 3-Oxostearoyl-[acp] + NADPH + H+ <=> (3R)-3-Hydroxyoctadecanoyl-[acyl-carrier protein] + NADP+ (R07763, EC 1.1.1.100). Catalysed by 3-oxoacyl-[acyl-carrier protein] reductase: KDQ40_05735, KDQ40_09105, KDQ40_13550, KDQ40_19635, KDQ40_20835.

Modules complete in this genome
  beta-Oxidation, acyl-CoA synthesis (M00086)
